Cardiolipin Biosynthesis CL(i-14:0/16:0/18:2(9Z,11Z)/23:0) (SMP0235701, PW237446)

Organism: Homo sapiens
Category: Metabolite Pathway / Metabolic

Summary
Cardiolipin (CL) is an important component of the inner mitochondrial membrane where it constitutes about 20% of the total lipid composition. It is essential for the optimal function of numerous enzymes that are involved in mitochondrial energy metabolism (Wikipedia). Cardiolipin biosynthesis occurs mainly in the mitochondria, but there also exists an alternative synthesis route for CDP-diacylglycerol that takes place in the endoplasmic reticulum. This second route may supplement this pathway. All membrane-localized enzymes are coloured dark green in the image. First, dihydroxyacetone phosphate (or glycerone phosphate) from glycolysis is used by the cytosolic enzyme glycerol-3-phosphate dehydrogenase [NAD(+)] to synthesize sn-glycerol 3-phosphate. Second, the mitochondrial outer membrane enzyme glycerol-3-phosphate acyltransferase esterifies an acyl-group to the sn-1 position of sn-glycerol 3-phosphate to form 1-acyl-sn-glycerol 3-phosphate (lysophosphatidic acid or LPA). Third, the enzyme 1-acyl-sn-glycerol-3-phosphate acyltransferase converts LPA into phosphatidic acid (PA or 1,2-diacyl-sn-glycerol 3-phosphate) by esterifying an acyl-group to the sn-2 position of the glycerol backbone. PA is then transferred to the inner mitochondrial membrane to continue cardiolipin synthesis. Fourth, magnesium-dependent phosphatidate cytidylyltransferase catalyzes the conversion of PA into CDP-diacylglycerol. Fifth, CDP-diacylglycerol--glycerol-3-phosphate 3-phosphatidyltransferase synthesizes phosphatidylglycerophosphate (PGP). Sixth, phosphatidylglycerophosphatase and protein-tyrosine phosphatase dephosphorylates PGP to form phosphatidylglycerol (PG). Last, cardiolipin synthase catalyzes the synthesis of cardiolipin by transferring a phosphatidyl group from a second CDP-diacylglycerol to PG. It requires a divalent metal cation cofactor.

Proteins
Glycerol-3-phosphate dehydrogenase [NAD(+)], cytoplasmic (GPD1, P21695); 1-Acyl-sn-glycerol-3-phosphate acyltransferase epsilon (AGPAT5, Q9NUQ2); Phosphatidate cytidylyltransferase 2 (CDS2, O95674); CDP-diacylglycerol--glycerol-3-phosphate 3-phosphatidyltransferase, mitochondrial (PGS1, Q32NB8); Phosphatidylglycerophosphatase and protein-tyrosine phosphatase 1 (PTPMT1, Q8WUK0); Cardiolipin synthase (CRLS1, Q9UJA2); Glycerol-3-phosphate acyltransferase

Genes in the diagram
GPAM

Metabolites
Coenzyme A; Cytidine monophosphate; Cytidine triphosphate; Dihydroxyacetone phosphate; Glycerol 3-phosphate; Hydrogen Ion; Isotetradecanoyl-CoA; LysoPA(i-14:0/0:0); NAD; NADH; PG(16:0/16:0); Phosphate; Pyrophosphate; Water

Reactions among these elements
1. Dihydroxyacetone phosphate + NADH => Glycerol 3-phosphate + NAD; catalyst: Glycerol-3-phosphate dehydrogenase [NAD(+)], cytoplasmic (GPD1)
2. Isotetradecanoyl-CoA + Glycerol 3-phosphate => Coenzyme A + LysoPA(i-14:0/0:0); catalyst: Glycerol-3-phosphate acyltransferase (GPAM)

References
PMID 16678169, PMID 21173190, PMID 22409430, PMID 16460752, PMID 24549054, PMID 7772607, PMID 14702039, PMID 17974005